Sulfur cycle - Cellulomonas dongxiuzhuiae
KEGG pathway cdon01320
Organism: Cellulomonas dongxiuzhuiae (Prokaryotes > Bacteria > Actinomycetota > Cellulomonas)
Derived from the reference map by orthology, which does not show that the pathway is active here.
Only part of this genome's gene assignments is listed here.
Class: Pathway map

[Assimilatory sulfate reduction, sulfate => H2S (module M00176, partly present)]
(1) Sulfate => Adenylyl sulfate. ATP + Sulfate <=> Diphosphate + Adenylyl sulfate (R00529, EC 2.7.7.4). Catalysed by sulfate adenylyltransferase subunit 1: KKR89_08485; sulfate adenylyltransferase subunit 2: cysD (KKR89_08490).
(2) Adenylyl sulfate => 3'-Phosphoadenylyl sulfate. Reaction R00509.
(3) 3'-Phosphoadenylyl sulfate => Sulfite. Thioredoxin + 3'-Phosphoadenylyl sulfate <=> Thioredoxin disulfide + Sulfite + Adenosine 3',5'-bisphosphate (R02021, EC 1.8.4.8). Catalysed by phosphoadenosine phosphosulfate reductase: KKR89_08495.
(4) Sulfite => Hydrogen sulfide. Hydrogen sulfide + 3 NADP+ + 3 H2O <=> Sulfite + 3 NADPH + 3 H+ (R00858, EC 1.8.1.2). Catalysed by sulfite reductase (NADPH) flavoprotein alpha-component: KKR89_08650. Alternatively: Hydrogen sulfide + 6 Oxidized ferredoxin + 3 H2O <=> Sulfite + 6 Reduced ferredoxin + 6 H+ (R00859, EC 1.8.7.1). Catalysed by sulfite reductase (ferredoxin): KKR89_08505.

[Further reactions]
- Hydrogen sulfide => L-Cysteine. O-Acetyl-L-serine + Hydrogen sulfide <=> L-Cysteine + Acetate (R00897, EC 2.5.1.47). Catalysed by cysteine synthase: cysK (KKR89_06795).

[Modules complete in this genome]
- Cysteine biosynthesis, serine => cysteine (M00021)
